# Ether lipid metabolism - Escherichia coli ABU 83972
KEGG pathway eab00565
Organism: Escherichia coli ABU 83972 (Prokaryotes > Bacteria > Enterobacteria > Escherichia)
The steps and any description are KEGG's general ones. This genome's genes are matched to them by orthology.
Class: Metabolism > Lipid metabolism

[Reactions]
O-1-Alk-1-enyl-2-acyl-sn-glycero-3-phosphoethanolamine => 1-(1-Alkenyl)-sn-glycero-3-phosphoethanolamine. O-1-Alk-1-enyl-2-acyl-sn-glycero-3-phosphoethanolamine + H2O <=> 1-(1-Alkenyl)-sn-glycero-3-phosphoethanolamine + Carboxylate (R07379, EC 3.1.1.4). Catalysed by phospholipase A1/A2: pldA (ECABU_c43030).
1-Radyl-2-acyl-sn-glycero-3-phosphocholine => 1-Organyl-2-lyso-sn-glycero-3-phosphocholine. 1-Radyl-2-acyl-sn-glycero-3-phosphocholine + H2O <=> 1-Organyl-2-lyso-sn-glycero-3-phosphocholine + Carboxylate (R07387, EC 3.1.1.4). Catalysed by phospholipase A1/A2: pldA.
